# Degradation of aromatic compounds - Humibacter sp. BT305
KEGG pathway hum01220
Organism: Humibacter sp. BT305 (Prokaryotes > Bacteria > Actinomycetota > Humibacter)
Genes are placed on KEGG's reference pathway by orthology. The organism may not use every step.
Class: Pathway map

[Homoprotocatechuate degradation, homoprotocatechuate => 2-oxohept-3-enedioate (module M00533, partly present)]
1. 3,4-Dihydroxyphenylacetate => 2-Hydroxy-5-carboxymethylmuconate semialdehyde. Reaction R03303. No gene is listed for this step.
2. 2-Hydroxy-5-carboxymethylmuconate semialdehyde => 5-Carboxymethyl-2-hydroxymuconate. 2-Hydroxy-5-carboxymethylmuconate semialdehyde + NAD+ + H2O <=> 5-Carboxymethyl-2-hydroxymuconate + NADH + H+ (R04418, EC 1.2.1.60). Catalysed by 5-carboxymethyl-2-hydroxymuconic-semialdehyde dehydrogenase: hpaE (DVJ78_01720).
3. 5-Carboxymethyl-2-hydroxymuconate => 5-Carboxy-2-oxohept-3-enedioate. Reaction R04379. No gene is listed for this step.
4. 5-Carboxy-2-oxohept-3-enedioate => 2-Hydroxyhepta-2,4-dienedioate. 5-Carboxy-2-oxohept-3-enedioate <=> 2-Hydroxyhepta-2,4-dienedioate + CO2 (R04380, EC 4.1.1.68). Catalysed by 5-oxopent-3-ene-1,2,5-tricarboxylate decarboxylase / 2-hydroxyhepta-2,4-diene-1,7-dioate isomerase: DVJ78_01710.
5. 2-Hydroxyhepta-2,4-dienedioate => 2-Oxohept-3-enedioate. 2-Oxohept-3-enedioate <=> 2-Hydroxyhepta-2,4-dienedioate (R04134, EC 5.3.3.-). Catalysed by 5-oxopent-3-ene-1,2,5-tricarboxylate decarboxylase / 2-hydroxyhepta-2,4-diene-1,7-dioate isomerase: DVJ78_01710.

[Further reactions]
  Catechol => 2-Hydroxymuconate semialdehyde. Catechol + Oxygen <=> 2-Hydroxymuconate semialdehyde (R00816, EC 1.13.11.2). Catalysed by catechol 2,3-dioxygenase: DVJ78_05810.
  4-Methylcatechol => 2-Hydroxy-5-methyl-cis,cis-muconic semialdehyde. 4-Methylcatechol + Oxygen <=> 2-Hydroxy-5-methyl-cis,cis-muconic semialdehyde (R05295, EC 1.13.11.2). Catalysed by catechol 2,3-dioxygenase: DVJ78_05810.
  trans-Cinnamate => cis-3-(3-Carboxyethenyl)-3,5-cyclohexadiene-1,2-diol. trans-Cinnamate + Oxygen + NADH + H+ <=> cis-3-(3-Carboxyethenyl)-3,5-cyclohexadiene-1,2-diol + NAD+ (R06783, EC 1.14.12.19). Catalysed by 3-phenylpropionate/trans-cinnamate dioxygenase ferredoxin component: DVJ78_11850.
  2-Oxo-2,3-dihydrofuran-5-acetate => 3-Oxoadipate. 2-Oxo-2,3-dihydrofuran-5-acetate + H2O <=> 3-Oxoadipate (R02991, EC 3.1.1.24). Catalysed by 3-oxoadipate enol-lactonase: DVJ78_12605.
  2-Carboxy-2,5-dihydro-5-oxofuran-2-acetate => 2-Oxo-2,3-dihydrofuran-5-acetate. 2-Carboxy-2,5-dihydro-5-oxofuran-2-acetate <=> 2-Oxo-2,3-dihydrofuran-5-acetate + CO2 (R03470, EC 4.1.1.44). Catalysed by 4-carboxymuconolactone decarboxylase: DVJ78_04860.
  2,3-Dihydroxytoluene => 2-Hydroxy-6-keto-2,4-heptadienoate. 2,3-Dihydroxytoluene + Oxygen <=> 2-Hydroxy-6-keto-2,4-heptadienoate (R04089, EC 1.13.11.2). Catalysed by catechol 2,3-dioxygenase: DVJ78_05810.
  3-Vinylcatechol => 2-Hydroxy-6-oxoocta-2,4,7-trienoate. 3-Vinylcatechol + Oxygen <=> 2-Hydroxy-6-oxoocta-2,4,7-trienoate (R05404, EC 1.13.11.2). Catalysed by catechol 2,3-dioxygenase: DVJ78_05810.
  Phenylpropanoate => cis-3-(Carboxy-ethyl)-3,5-cyclo-hexadiene-1,2-diol. Phenylpropanoate + Oxygen + NADH + H+ <=> cis-3-(Carboxy-ethyl)-3,5-cyclo-hexadiene-1,2-diol + NAD+ (R06782, EC 1.14.12.19). Catalysed by 3-phenylpropionate/trans-cinnamate dioxygenase ferredoxin component: DVJ78_11850.
  1-Hydroxymethylnaphthalene => 1-Naphthaldehyde. 1-Hydroxymethylnaphthalene + NAD+ <=> 1-Naphthaldehyde + NADH + H+ (R06917, EC 1.1.1.1). Catalysed by S-(hydroxymethyl)glutathione dehydrogenase / alcohol dehydrogenase: DVJ78_01900; alcohol dehydrogenase, propanol-preferring: DVJ78_12100, DVJ78_12200, DVJ78_12270.
  (2-Naphthyl)methanol => 2-Naphthaldehyde. (2-Naphthyl)methanol + NAD+ <=> 2-Naphthaldehyde + NADH + H+ (R06927, EC 1.1.1.1). Catalysed by S-(hydroxymethyl)glutathione dehydrogenase / alcohol dehydrogenase: DVJ78_01900; alcohol dehydrogenase, propanol-preferring: DVJ78_12100, DVJ78_12200, DVJ78_12270.
